Organism: Bos taurus
Category: Metabolic
Propagated by homology from PW039520

Reactions
1. NADH + Dihydroxyacetone phosphate + Hydrogen Ion => NAD + Glycerol 3-phosphate; enzyme: Glycerol-3-phosphate dehydrogenase [NAD(+)], cytoplasmic (GPD1)
2. Anteisoheneicosanoyl-CoA + Glycerol 3-phosphate => Coenzyme A + LPA(a-21:0/0:0); enzyme: Dihydroxyacetone phosphate acyltransferase (GNPAT)
3. Transport: LPA(a-21:0/0:0) [Mitochondrial Outer Membrane] => LPA(a-21:0/0:0) [Endoplasmic Reticulum Membrane]
4. Isononadecanoyl-CoA + LPA(a-21:0/0:0) => Coenzyme A + PA(a-21:0/i-19:0); enzyme: 1-acyl-sn-glycerol-3-phosphate acyltransferase alpha (AGPAT1)
5. Water + PA(a-21:0/i-19:0) => DG(a-21:0/i-19:0/0:0) + Phosphate; enzyme: Lipin 1 (LPIN1)
6. DG(a-21:0/i-19:0/0:0) + Isoheneicosanoyl-CoA => Coenzyme A + TG(a-21:0/i-19:0/i-21:0); enzyme: Diacylglycerol O-acyltransferase 1 (DGAT1)

Linked pathways
Glycolysis via Dihydroxyacetone phosphate

Proteins
Glycerol-3-phosphate dehydrogenase [NAD(+)], cytoplasmic (GPD1, Q5EA88); Dihydroxyacetone phosphate acyltransferase (GNPAT, A4IF87); Lipin 1 (LPIN1, E1BPE8); Diacylglycerol O-acyltransferase 1 (DGAT1, Q8MK44); 1-acyl-sn-glycerol-3-phosphate acyltransferase alpha (AGPAT1, Q95JH2)

Metabolites
Anteisoheneicosanoyl-CoA; Coenzyme A; DG(a-21:0/i-19:0/0:0); Dihydroxyacetone phosphate; Glycerol 3-phosphate; Hydrogen Ion; Isoheneicosanoyl-CoA; Isononadecanoyl-CoA; LPA(a-21:0/0:0); NAD; NADH; PA(a-21:0/i-19:0); Phosphate; TG(a-21:0/i-19:0/i-21:0); Water

Summary
A triglyceride (TG, triacylglycerol, TAG, or triacylglyceride) is an ester derived from glycerol and three fatty acids. Triglycerides are the main constituents of body fat in humans and other animals, as well as vegetable fat. They are also present in the blood to enable the bidirectional transference of adipose fat and blood glucose from the liver, and are a major component of human skin oils (Wikipedia). De novo biosynthesis of triglycerides is also known as the phosphatidic acid pathway, and it is mainly associated with the liver and adipose tissue. All membrane-localized enzymes are coloured dark green in the image. First, dihydroxyacetone phosphate (or glycerone phosphate) from glycolysis is used by the cytosolic enzyme glycerol-3-phosphate dehydrogenase [NAD(+)] to synthesize sn-glycerol 3-phosphate. Second, the mitochondrial outer membrane enzyme glycerol-3-phosphate acyltransferase esterifies an acyl-group to the sn-1 position of sn-glycerol 3-phosphate to form 1-acyl-sn-glycerol 3-phosphate (lysophosphatidic acid or LPA). The next three steps are localized to the endoplasmic reticulum membrane. The enzyme 1-acyl-sn-glycerol-3-phosphate acyltransferase converts LPA into phosphatidic acid (1,2-diacyl-sn-glycerol 3-phosphate) by esterifying an acyl-group to the sn-2 position of the glycerol backbone. Next, magnesium-dependent phosphatidate phosphatase catalyzes the conversion of phosphatidic acid into diacylglycerol. Last, the enzyme diacylglycerol O-acyltransferase synthesizes triacylglycerol from diacylglycerol and a fatty acyl-CoA.

References
PMID 8944226

Pathway: De Novo Triacylglycerol Biosynthesis TG(a-21:0/i-19:0/i-21:0) (SMP0110654, PW111697)